Tetrahydrobiopterin metabolism in Streptococcus sanguinis SK405
Subsystem of AGORA2 Streptococcus sanguinis SK405, a genome-scale metabolic model of Streptococcus sanguinis SK405, version 2.01. It holds 3 reactions and 2 genes.

1. 6, 7-Dihydropteridine Reductase, EC 1.5.1.34
   6,7-dihydrobiopterin + H+ + NADH -> NAD+ + 5,6,7,8-tetrahydrobiopterin  (cytosol)
   Genes: HMPREF9390_RS07770
   MetaNetX MNXR97436

2. GTP Cyclohydrolase I, EC 3.5.4.16
   GTP + H2O -> 7,8-dihydroneopterin 3-triphosphate(4-) + Formate + H+  (cytosol)
   Genes: 888817.3.2020_1.peg
   Rhea 17476; KEGG R00424; MetaNetX MNXR100453

3. NADPH:6, 7-Dihydropteridine Oxidoreductase Ec:1.5.1.34
   6,7-dihydrobiopterin + H+ + NADPH -> NADP+ + 5,6,7,8-tetrahydrobiopterin  (cytosol)
   Genes: HMPREF9390_RS07770
   MetaNetX MNXR105334

Genes: HMPREF9390_RS07770, 888817.3.2020_1.peg